267671.5 (emmamglass/PATHGENN): Pentose and glucuronate interconversions
Organism: Leptospira interrogans serovar Copenhageni str. Fiocruz L1-130
3 reactions and 4 genes.
The model file names no subsystems; reactions are grouped by the subsystem or pathway that their identifiers have in BiGG, VMH, KEGG or MetaCyc, so a group may be only a fragment of its pathway.
Gene identifiers with a prefix, such as sbu:SpiBuddy_3010, appear to be sequence matches in KEGG and can belong to other species.

reaction | equation | compartment | EC | gene rule | PMID
D-Altronate:NAD+ 3-oxidoreductase | D-Altronate + NAD <-> D-Tagaturonate + NADH + H+ | cytosol | 1.1.1.58 | sbu:SpiBuddy_3010 | -
2,5-dioxopentanoate:NADP+ 5-oxidoreductase | 2,5-Dioxopentanoate + H2O + NADP <-> NADPH + 2-Oxoglutarate + 2 H+ | cytosol | 1.2.1.26, 1.2.1.3 | lic:LIC_12761 or sld:T261_0279 | -
GALU | UTP + Glucose-1-phosphate <-> PPi + UDP-glucose | cytosol | 2.7.7.9 | lic:LIC_20199 | -